One subsystem of EMBL GEMs Roseburia faecis 2789STDY5608863, a genome-scale metabolic model of Roseburia faecis 2789STDY5608863: 3 reactions and 2 genes.
The model file names no subsystems; reactions are grouped by the subsystem or pathway that their identifiers have in BiGG, VMH, KEGG or MetaCyc, so a group may be only a fragment of its pathway.

- 2-C-methyl-D-erythritol 2,4-cyclodiphosphate + H+ + Ferredoxin (reduced form 4:2) => 1-hydroxy-2-methyl-2-(E)-butenyl 4-diphosphate + H2O + Ferredoxin (oxidized form 4:2) in the cytosol. 2C-methyl-D-erythritol 2,4 cyclodiphosphate dehydratase, encoded by ispG [WP_055067958_1].
- Flavin adenine dinucleotide reduced + H+ + 5,10-Methylenetetrahydrofolate => 5-Methyltetrahydrofolate + Flavin adenine dinucleotide oxidized in the cytosol. 5,10-methylenetetrahydrofolate reductase (FADH2) (EC 1.7.99.5), no gene assigned.
- D-4'-Phosphopantothenate + CTP + L-Cysteine => N-((R)-4-Phosphopantothenoyl)-L-cysteine + CDP + H+ + Phosphate in the cytosol. Phosphopantothenate-cysteine ligase (EC 6.3.2.5), encoded by coaBC [WP_022045353_1].

Subsystem: Vitamins and Cofactor Biosynthesis